Nucleotide excision repair - Staphylococcus epidermidis PM221
KEGG pathway sepp03420
Organism: Staphylococcus epidermidis PM221 (Prokaryotes > Bacteria > Bacilli > Staphylococcus)
The steps and any description are KEGG's general ones. This genome's genes are matched to them by orthology.
Class: Genetic Information Processing > Replication and repair

Genes:
SEB_01575: DNA ligase [K01972; EC 6.5.1.2]
SEB_01391: DNA polymerase I [K02335; EC 2.7.7.7]
SEB_01576: ATP-dependent DNA helicase UvrD/PcrA [K03657; EC 5.6.2.4]
SEB_00458: Excinuclease ABC subunit A [K03701]
SEB_00457: Excinuclease ABC subunit B [K03702]
SEB_00817: Excinuclease ABC subunit C [K03703]
SEB_02275: Transcription-repair coupling factor [K03723; EC 5.6.2.4]
